Glyoxylate and dicarboxylate metabolism in Clostridium cadaveris AGR2141
Subsystem of EMBL GEMs Clostridium cadaveris AGR2141, a genome-scale metabolic model of Clostridium cadaveris AGR2141. It holds 3 reactions and 2 genes.
The model file names no subsystems; reactions are grouped by the subsystem or pathway that their identifiers have in BiGG, VMH, KEGG or MetaCyc, so a group may be only a fragment of its pathway.

reaction | equation | compartment | EC | gene rule | PMID
Glycolate oxidase | Glycolate + O2 => Glyoxylate + Hydrogen peroxide | cytosol | 1.1.3.15 | WP_027638426.1 | -
Serine-glyoxilate aminotransferase | Glyoxylate + L-Serine <=> Glycine + Hydroxypyruvate | cytosol | 2.6.1.45 | - | -
Glycine oxidase | Glycine + H2O + O2 => Glyoxylate + Hydrogen peroxide + Ammonium | cytosol | 1.4.3.19, 1.4.3.3 | WP_027637478.1 | -

Genes: WP_027638426.1, WP_027637478.1